Transport in Dehalobacter restrictus DSM 9455
Subsystem of KBase model GCF_000512895.1, a genome-scale metabolic model of Dehalobacter restrictus DSM 9455. It holds 24 reactions and 19 genes.
The model file names no subsystems; reactions are grouped by the subsystem or pathway that their identifiers have in BiGG, VMH, KEGG or MetaCyc, so a group may be only a fragment of its pathway.

- H2O [cytosol] + ATP [cytosol] + Pb [cytosol] → ADP [cytosol] + Phosphate [cytosol] + H+ [cytosol] + Pb [extracellular space]. Lead (Pb+2) ABC transporter, encoded by DEHRE_RS05100 and DEHRE_RS11920.
- Glycine [extracellular space] + H+ [extracellular space] ⇌ Glycine [cytosol] + H+ [cytosol]. glycine transport in/out via proton symport (EC 2.A.3.1.-), encoded by DEHRE_RS09640.
- PPi [cytosol] + H+ [cytosol] → PPi [extracellular space] + H+ [extracellular space]. phosphate ABC transporter permease protein, encoded by DEHRE_RS02675.
- NH3 [extracellular space] ⇌ NH3 [cytosol]. Ammonia transport via diffusion, encoded by DEHRE_RS00535 and DEHRE_RS11540.
- H2O [cytosol] + ATP [cytosol] + hexanesulfonate [extracellular space] → ADP [cytosol] + Phosphate [cytosol] + H+ [cytosol] + hexanesulfonate [cytosol]. hexanesulfonate transport via ABC system, encoded by DEHRE_RS08420 and DEHRE_RS08415.
- H+ [extracellular space] + D-Serine [extracellular space] ⇌ H+ [cytosol] + D-Serine [cytosol]. D-serine transport via proton symport (EC 2.A.3.1.-), encoded by DEHRE_RS09640.
- L-Serine [extracellular space] + H+ [extracellular space] ⇌ L-Serine [cytosol] + H+ [cytosol]. SERt2 (EC 2.A.42.-.-), encoded by DEHRE_RS09640.
- H2O [cytosol] + ATP [cytosol] + Vitamin B12r [extracellular space] → ADP [cytosol] + Phosphate [cytosol] + H+ [cytosol] + Vitamin B12r [cytosol]. ATP phosphohydrolase (vitamin B12-importing) (EC 3.6.3.33), encoded by DEHRE_RS12245 and DEHRE_RS01370 and DEHRE_RS01355 and DEHRE_RS12235 and DEHRE_RS12240 and DEHRE_RS01360.
- H+ [extracellular space] + D-Alanine [extracellular space] ⇌ H+ [cytosol] + D-Alanine [cytosol]. D-alanine transport via proton symport (EC 2.A.3.1.-), encoded by DEHRE_RS09640 or DEHRE_RS09640.
- Phosphate [cytosol] + H+ [cytosol] → Phosphate [extracellular space] + H+ [extracellular space]. Inorganic phosphate transporter (EC 2.A.20.-.-), encoded by DEHRE_RS02675.
- H+ [cytosol] + Na+ [extracellular space] ⇌ H+ [extracellular space] + Na+ [cytosol]. Proton sodium antiport, encoded by (DEHRE_RS08090 and DEHRE_RS01230) or (DEHRE_RS08090 and DEHRE_RS01230).
- Co2+ [cytosol] ⇌ Co2+ [extracellular space]. cobalt transport in/out via permease (no H+), encoded by DEHRE_RS13045 and DEHRE_RS06330.
- H2O [cytosol] + ATP [cytosol] + L-Cysteate [extracellular space] → ADP [cytosol] + Phosphate [cytosol] + H+ [cytosol] + L-Cysteate [cytosol]. cysteate transport via ABC system, encoded by DEHRE_RS08420 and DEHRE_RS08415.
- H2O [cytosol] + ATP [cytosol] + MOPS [extracellular space] → ADP [cytosol] + Phosphate [cytosol] + H+ [cytosol] + MOPS [cytosol]. MOPS transport via ABC system, encoded by DEHRE_RS08420 and DEHRE_RS08415.
- H2O [cytosol] + ATP [cytosol] + BIOT [extracellular space] → ADP [cytosol] + Phosphate [cytosol] + H+ [cytosol] + BIOT [cytosol]. Biotin ABC transporter, encoded by DEHRE_RS12685.
- O2 [extracellular space] ⇌ O2 [cytosol]. O2 transport via diffusion, no gene assigned.
- H2O [cytosol] + ATP [cytosol] + Vitamin B12 [extracellular space] → ADP [cytosol] + Phosphate [cytosol] + H+ [cytosol] + Vitamin B12 [cytosol]. Vitamin ABC transport, encoded by DEHRE_RS12245 and DEHRE_RS01370 and DEHRE_RS01355 and DEHRE_RS12240 and DEHRE_RS12235 and DEHRE_RS01360.
- CO2 [extracellular space] ⇌ CO2 [cytosol]. CO2 transporter via diffusion, no gene assigned.
- Cl- [extracellular space] → Cl- [cytosol]. chlorideion transport out via diffusion, no gene assigned.
- Sulfate [extracellular space] + H+ [extracellular space] → Sulfate [cytosol] + H+ [cytosol]. sulfate transport in via proton symport (EC 2.A.53.-.-), no gene assigned.
- H2O [cytosol] + ATP [cytosol] + Cu2+ [extracellular space] → ADP [cytosol] + Phosphate [cytosol] + Cu2+ [cytosol] + H+ [cytosol]. Copper transport via ABC system, encoded by DEHRE_RS05100 and DEHRE_RS11920.
- H2O [cytosol] + ATP [cytosol] + Cu2+ [cytosol] → ADP [cytosol] + Phosphate [cytosol] + Cu2+ [extracellular space] + H+ [cytosol]. Copper-transporting ATPase (EC 3.6.3.-, 3.6.3.4, 3.A.3.-.-), encoded by DEHRE_RS05100 and DEHRE_RS11920.
- H2O [cytosol] + ATP [cytosol] + Mg [extracellular space] → ADP [cytosol] + Phosphate [cytosol] + H+ [cytosol] + Mg [cytosol]. Mg2+-importing ATPase (EC 3.6.3.2, 7.2.2.m), no gene assigned.
- Mg [cytosol] ⇌ Mg [extracellular space]. magnesium transport in/out via permease (no H+) (EC 1.A.35.-.-), encoded by DEHRE_RS13045 and DEHRE_RS06330.